One subsystem of AGORA2 Escherichia coli BCE006 MS 23, a genome-scale metabolic model of Escherichia coli BCE006 MS 23, version 2.01: 3 reactions and 2 genes.

1. 6, 7-Dihydropteridine Reductase, EC 1.5.1.34
   6,7-dihydrobiopterin + H+ + NADH → NAD+ + 5,6,7,8-tetrahydrobiopterin  (cytosol)
   Genes: ECBCE006MS23_RS02980

2. GTP Cyclohydrolase I, EC 3.5.4.16
   GTP + H2O → 7,8-dihydroneopterin 3-triphosphate(4-) + Formate + H+  (cytosol)
   Genes: 1125637.3.2346_1.peg

3. NADPH:6, 7-Dihydropteridine Oxidoreductase Ec:1.5.1.34
   6,7-dihydrobiopterin + H+ + NADPH → NADP+ + 5,6,7,8-tetrahydrobiopterin  (cytosol)
   Genes: ECBCE006MS23_RS02980

Genes: ECBCE006MS23_RS02980, 1125637.3.2346_1.peg

Subsystem: Tetrahydrobiopterin metabolism